One subsystem of 2020964.0 (lanl/friendlyNets), a genome-scale metabolic model of Bifidobacterium margollesii: 8 reactions and 8 genes.
The model file names no subsystems; reactions are grouped by the subsystem or pathway that their identifiers have in BiGG, VMH, KEGG or MetaCyc, so a group may be only a fragment of its pathway.

reaction | equation | compartment | EC | gene rule | PMID
ATP:thiamine diphosphotransferase | Thiamin + ATP → TPP + AMP + H+ | cytosol | 2.7.6.2 | WP_101615324.1 | -
Thiamin hydrolase | H2O + Thiamin → 4-Methyl-5--2-hydroxyethyl-thiazole + H+ + Toxopyrimidine | cytosol | 3.5.99.2 | WP_101617680.1 or WP_101616224.1 or WP_101615354.1 | -
ATP:4-amino-5-hydroxymethyl-2-methylpyrimidine 5-phosphotransferase | Toxopyrimidine + ATP → 4-Amino-5-phosphomethyl-2-methylpyrimidine + ADP + H+ | cytosol | 2.7.1.49 | WP_101615359.1 | -
ATP:4-amino-2-methyl-5-phosphomethylpyrimidine phosphotransferase | ATP + H+ + 4-Amino-5-phosphomethyl-2-methylpyrimidine → ADP + 4-Amino-2-methyl-5-diphosphomethylpyrimidine | cytosol | 2.7.4.7 | WP_101615359.1 | -
2-methyl-4-amino-5-hydroxymethylpyrimidine-diphosphate:4-methyl-5-(2-phosphoethyl)-thiazole 2-methyl-4-aminopyridine-5-methenyltransferase | 4-Methyl-5--2-phosphoethyl-thiazole + 4-Amino-2-methyl-5-diphosphomethylpyrimidine → Thiamine phosphate + PPi | cytosol | 2.5.1.3 | WP_243390235.1 | -
thiamine-phosphate diphosphorylase | 2-(2-Carboxy-4-methylthiazol-5-yl)ethyl phosphate + 2 H+ + 4-Amino-2-methyl-5-diphosphomethylpyrimidine → CO2 + PPi + Thiamine phosphate | cytosol | 2.5.1.3 | WP_243390235.1 | -
ATP:4-methyl-5-(2-hydroxyethyl)-thiazole 2-phosphotransferase | ATP + 4-Methyl-5--2-hydroxyethyl-thiazole → ADP + H+ + 4-Methyl-5--2-phosphoethyl-thiazole | cytosol | 2.7.1.50 | WP_101615460.1 | -
1-Deoxy-D-xylulose-5-phosphate pyruvate-lyase (carboxylating) | Pyruvate + H+ + Glyceraldehyde3-phosphate → CO2 + 1-deoxy-D-xylulose5-phosphate | cytosol | 2.2.1.7 | WP_101617819.1 | -

Subsystem: Thiamine metabolism